Andres (Talon-Jost/SynCom): menaquinol-6 biosynthesis
Organism: an organism or community that the file does not name
3 reactions and 1 gene.

1. rxn04674, EC 2.1.1.163
   S-Adenosyl-L-methionine + Demethylphylloquinone → H+ + S-Adenosyl-homocysteine + Vitamin K1  (cytosol)
   Genes: gnl_DSMZ_unitig_0_quiver_consensus_505190_504423

2. S-adenosylmethione:2-demthylmenaquinole methyltransferase (menaquinone 8), EC 2.1.1.163
   S-Adenosyl-L-methionine + 2-Demethylmenaquinol 8 → H+ + S-Adenosyl-homocysteine + Menaquinol 8  (cytosol)
   Genes: gnl_DSMZ_unitig_0_quiver_consensus_505190_504423

3. RXN-9220, EC 2.1.1.163
   S-Adenosyl-L-methionine + 2-[(2E,6E,10E,14E,18E)-3,7,11,15,19,23-hexamethyltetracosa-2,6,10,14,18,22-hexaen-1-yl]naphthalene-1,4-diol → H+ + S-Adenosyl-homocysteine + Menaquinol6  (cytosol)
   Genes: gnl_DSMZ_unitig_0_quiver_consensus_505190_504423